Pathway: Biosynthesis of nucleotide sugars - Corynebacterium rhinophilum
KEGG pathway crhn01250
Organism: Corynebacterium rhinophilum (Prokaryotes > Bacteria > Actinomycetota > Corynebacterium)
Projected from a reference pathway through KEGG orthologs, so not all of it need apply to this organism.
Only part of this genome's gene assignments is listed here.
Class: Pathway map

UDP-MurNAc biosynthesis, Fru-6P => UDP-MurNAc (module M00995, complete in this genome)
1. D-Fructose 6-phosphate => D-Glucosamine 6-phosphate. L-Glutamine + D-Fructose 6-phosphate <=> L-Glutamate + D-Glucosamine 6-phosphate (R00768, EC 2.6.1.16). Catalysed by glutamine---fructose-6-phosphate transaminase (isomerizing): glmS (QP973_002460).
2. D-Glucosamine 6-phosphate => alpha-D-Glucosamine 1-phosphate. Reaction R02060.
3. alpha-D-Glucosamine 1-phosphate => N-Acetyl-alpha-D-glucosamine 1-phosphate. Acetyl-CoA + alpha-D-Glucosamine 1-phosphate <=> CoA + N-Acetyl-alpha-D-glucosamine 1-phosphate (R05332, EC 2.3.1.157). Catalysed by bifunctional UDP-N-acetylglucosamine pyrophosphorylase / glucosamine-1-phosphate N-acetyltransferase: glmU (QP973_004395).
4. N-Acetyl-alpha-D-glucosamine 1-phosphate => UDP-N-acetyl-alpha-D-glucosamine. UTP + N-Acetyl-alpha-D-glucosamine 1-phosphate <=> Diphosphate + UDP-N-acetyl-alpha-D-glucosamine (R00416, EC 2.7.7.23). Catalysed by bifunctional UDP-N-acetylglucosamine pyrophosphorylase / glucosamine-1-phosphate N-acetyltransferase: glmU.
5. UDP-N-acetyl-alpha-D-glucosamine => UDP-N-acetyl-3-(1-carboxyvinyl)-D-glucosamine. Phosphoenolpyruvate + UDP-N-acetyl-alpha-D-glucosamine <=> UDP-N-acetyl-3-(1-carboxyvinyl)-D-glucosamine + Orthophosphate (R00660, EC 2.5.1.7). Catalysed by UDP-N-acetylglucosamine 1-carboxyvinyltransferase: murA (QP973_010070).
6. UDP-N-acetyl-3-(1-carboxyvinyl)-D-glucosamine => UDP-N-acetylmuramate. Reaction R03191 or R03192.

dTDP-L-Rha biosynthesis, Glc-1P => dTDP-L-Rha (module M00793, complete in this genome)
1. D-Glucose 1-phosphate => dTDP-glucose. Reaction R02328.
2. dTDP-glucose => dTDP-4-oxo-6-deoxy-D-glucose. dTDP-glucose <=> dTDP-4-oxo-6-deoxy-D-glucose + H2O (R06513, EC 4.2.1.46). Catalysed by dTDP-glucose 4,6-dehydratase: rfbB (QP973_001425).
3. dTDP-4-oxo-6-deoxy-D-glucose <=> dTDP-4-dehydro-beta-L-rhamnose (R06514, EC 5.1.3.13). Catalysed by dTDP-4-dehydrorhamnose 3,5-epimerase/reductase: rfbD (QP973_001420).
4. dTDP-4-dehydro-beta-L-rhamnose => dTDP-L-rhamnose. dTDP-L-rhamnose + NADP+ <=> dTDP-4-dehydro-beta-L-rhamnose + NADPH + H+ (R02777, EC 1.1.1.133). Catalysed by dTDP-4-dehydrorhamnose 3,5-epimerase/reductase: rfbD.

UDP-Galf biosynthesis, UDP-Glc => UDP-Galf (module M01004, complete in this genome)
1. UDP-glucose <=> UDP-alpha-D-galactose (R00291, EC 5.1.3.2). Catalysed by UDP-glucose 4-epimerase: galE (QP973_007415).
2. UDP-alpha-D-galactose <=> UDP-alpha-D-galactofuranose (R00505, EC 5.4.99.9). Catalysed by UDP-galactopyranose mutase: glf (QP973_011590).

UDP-Glc biosynthesis, Glc => UDP-Glc (module M00549, partly present)
1. alpha-D-Glucose => alpha-D-Glucose 6-phosphate. Polyphosphate + alpha-D-Glucose <=> Polyphosphate + alpha-D-Glucose 6-phosphate (R02189, EC 2.7.1.63). Catalysed by polyphosphate glucokinase: ppgK (QP973_007355).
2. alpha-D-Glucose 6-phosphate => D-Glucose 1-phosphate. Reaction R00959.
3. D-Glucose 1-phosphate => UDP-glucose. UTP + D-Glucose 1-phosphate <=> Diphosphate + UDP-glucose (R00289, EC 2.7.7.9). Catalysed by UTP--glucose-1-phosphate uridylyltransferase: QP973_004050.

Further reactions
- D-Mannose 6-phosphate <=> D-Mannose 1-phosphate (R01818, EC 5.4.2.8). Catalysed by phosphomannomutase: QP973_001865, QP973_003235.
- alpha-D-Galactose => alpha-D-Galactose 1-phosphate. ATP + alpha-D-Galactose <=> ADP + alpha-D-Galactose 1-phosphate (R01092, EC 2.7.1.6). Catalysed by galactokinase: QP973_008665.
- alpha-D-Glucose 6-phosphate <=> D-Fructose 6-phosphate (R13199, EC 5.3.1.9). Catalysed by glucose-6-phosphate isomerase: pgi (QP973_003915).
- UDP-L-arabinose <=> UDP-L-arabinofuranose (R09009, EC 5.4.99.9). Catalysed by UDP-galactopyranose mutase: glf.

Modules complete in this genome
- dTDP-L-Rha biosynthesis, Glc-1P => dTDP-L-Rha (M00793)
- UDP-GlcNAc biosynthesis, prokaryotes, Fru-6P => UDP-GlcNAc (M00909)
- UDP-MurNAc biosynthesis, Fru-6P => UDP-MurNAc (M00995)
- UDP-Galf biosynthesis, UDP-Glc => UDP-Galf (M01004)
- GDP-Man biosynthesis, Fru-6P => GDP-Man (M01000)
